Organism: Aggregatibacter aphrophilus NJ8700
Category: Metabolite Pathway / Metabolic
Propagated by homology from SMP0000926

Description
The biosynthesis of phosphoribosyl pyrophosphate begins as a product of the pentose phosphate and D-ribose 5-phosphate interaction. When catalyzed with a phosphopentomutase, the product is a ribose 1-phosphate. Ribose 1-phosphate can interact spontaneously with ATP resulting in a release of hydrogen ion, ADP and a ribose 1,5-biphosphate. Ribose 1,5-biphosphate is then phosphorylated through a ribose 1,5-bisphosphokinase resulting in the release of ADP and phosphoribosyl pyrophosphate. Phosphoribosyl pyrophosphate will then participate in the purine nucleotides de novo biosynthesis pathway. Alternatively pentose phosphate and D-ribose 5-phosphate's interaction can be phosphorylated through an ATP driven ribose-phosphate diphosphokinase resulting in a release of a hydrogen ion, an AMP and a phosphoribosyl pyrophosphate which will again participate in the purine nucleotides de novo biosynthesis pathway.

Pathway: PRPP Biosynthesis (SMP0426117)